AGORA 1.03 Rhodococcus rhodochrous ATCC 21198: Cell wall biosynthesis
Organism: Rhodococcus rhodochrous ATCC 21198
46 reactions and 26 genes.

- CMP + 2 H+ + Plasmenylethanolamine ⇌ 1-Alkenyl-2-acylglycerol + CDP-ethanolamine(1-) in the cytosol. R07384, encoded by g.214743.CDS.5187.
- Ethanolamine → acetaldehyde + Ammonium in the cytosol. Ethanolamine ammonia-lyase (EC 4.3.1.7), encoded by g.214743.CDS.3393 or g.214743.CDS.3851 or g.214743.CDS.4030.
- Ethanolamine + phosphate → (2-Aminoethyl)phosphonate + Hydrogen peroxide in the cytosol. Ethanolamine phosphorylase, encoded by g.214743.CDS.3185.
- Acetyl-CoA + D-Glucosamine 1-phosphate → N-Acetyl-D-glucosamine 1-phosphate + CoA + H+ in the cytosol. glucosamine-1-phosphate N-acetyltransferase (EC 2.3.1.157, 2.3.1.4), encoded by g.214743.CDS.3714 and g.214743.CDS.3714.
- ATP + Ammonium + Undecaprenyl-diphospho-N-acetylmuramoyl-(N-acetylglucosamine)-L-alanyl-D-glutamyl-L-lysyl-D-alanyl-D-alanine → ADP + H+ + phosphate + Undecaprenyl-diphospho-N-acetylmuramoyl-(N-acetylglucosamine)-L-alanyl-D-glutaminyl-L-lysyl-D-alanyl-D-alanine in the cytosol. glutamine synthetase (uaaAgld) (EC 6.3.1.2), encoded by g.214743.CDS.3971 or g.214743.CDS.3090 or g.214743.CDS.905.
- 3-hydroxyadipyl-CoA + NAD+ → 2 H+ + NADH + 3-Oxoadipyl-CoA in the cytosol. 3-hydroxybutyryl-CoA dehydrogenase, no gene assigned.
- Glycerol 3-phosphate + fa6coa,Iso-C16:0 CoA Isohexadecanoyl-CoA ⇌ 1-hexadecanoyl-sn-glycerol 3-phosphate + CoA in the cytosol. Hexadecanoyl(palmitoyl)-glycerol-3-phosphate O-acyltransferase, encoded by g.214743.CDS.3617.
- D-Glucosamine 1-phosphate ⇌ D-Glucosamine 6-phosphate in the cytosol. phosphoglucosamine mutase (EC 5.4.2.10), encoded by g.214743.CDS.5394.
- Prenol-45n teichoic acid + 45 UDPglucose ⇌ 45 H+ + Prenol-45n teichoic acid-glucose substituted + 45 UDP in the cytosol. Polyglycerol-phosphate alpha-glucosyltransferase, encoded by g.214743.CDS.3810.
- Glycerol 3-phosphate + Stearoyl-CoA (n-C18:0CoA) → 1-octadecanoyl-sn-glycerol 3-phosphate + CoA in the cytosol. Stearoyl-glycerol-3-phosphate O-acyltransferase, encoded by g.214743.CDS.3617.
- Glycerol 3-phosphate + Tetradecanoyl-CoA (n-C14:0CoA) ⇌ 1-tetradecanoyl-sn-glycerol 3-phosphate + CoA in the cytosol. Tetradecanoyl-CoA(myristoyl)-glycerol-3-phosphate O-acyltransferase, encoded by g.214743.CDS.3617.
- dTDP-4-dehydro-6-deoxy-alpha-D-glucose(2-) → dTDP-4-dehydro-6-deoxy-L-mannose(2-) in the cytosol. DTDP-4-Dehydrorhamnose 3, 5-Epimerase (EC 5.1.3.13), encoded by g.214743.CDS.3225.
- Myristoyllipoteichoic acid (n=24), linked, unsubstituted + 24 UDPglucose ⇌ 24 H+ + Myristoyllipoteichoic acid (n=24), linked, glucose substituted + 24 UDP in the cytosol. Myristoyl-lipoteichoic acid synthesis n=24 linked glucose substituted, encoded by g.214743.CDS.3810.
- Palmitoyllipoteichoic acid (n=24), linked, unsubstituted + 24 UDPglucose ⇌ 24 H+ + Palmitoyllipoteichoic acid (n=24), linked, glucose substituted + 24 UDP in the cytosol. Palmitoyl-lipoteichoic acid synthesis n=24 linked glucose substituted, encoded by g.214743.CDS.3810.
- Stearoyllipoteichoic acid (n=24), linked, unsubstituted + 24 UDPglucose ⇌ 24 H+ + Stearoyllipoteichoic acid (n=24), linked, glucose substituted + 24 UDP in the cytosol. Stearoyl-lipoteichoic acsd synthesis n=24 linked glucose substituted, encoded by g.214743.CDS.3810.
- Anteisopentadecanoyllipoteichoic acid (n=24), linked, unsubstituted + 24 UDPglucose ⇌ Anteisopentadecanoyllipoteichoic acid (n=24), linked, glucose substituted + 24 H+ + 24 UDP in the cytosol. Anteisopentadecanoyl-lipoteichoic acid synthesis n=24 linked glucose substituted, encoded by g.214743.CDS.3810.
- Anteisoheptadecanoyllipoteichoic acid (n=24), linked, unsubstituted + 24 UDPglucose ⇌ Anteisoheptadecanoyllipoteichoic acid (n=24), linked, glucose substituted + 24 H+ + 24 UDP in the cytosol. Anteisoheptadecanoyl-lipoteichoic acid synthesis n=24 linked glucose substituted, encoded by g.214743.CDS.3810.
- Isotetradecanoyllipoteichoic acid (n=24), linked, unsubstituted + 24 UDPglucose ⇌ 24 H+ + Isotetradecanoyllipoteichoic acid (n=24), linked, glucose substituted + 24 UDP in the cytosol. Isotetradecanoyl-lipoteichoic acid synthesis n=24 linked glucose substituted, encoded by g.214743.CDS.3810.
- Isopentadecanoyllipoteichoic acid (n=24), linked, unsubstituted + 24 UDPglucose ⇌ 24 H+ + Isopentadecanoyllipoteichoic acid (n=24), linked, glucose substituted + 24 UDP in the cytosol. Isopentadecanoyl-lipoteichoic acid synthesis n=24 linked glucose substituted, encoded by g.214743.CDS.3810.
- Isohexadecanoyllipoteichoic acid (n=24), linked, unsubstituted + 24 UDPglucose ⇌ 24 H+ + Isohexadecanoyllipoteichoic acid (n=24), linked, glucose substituted + 24 UDP in the cytosol. Isohexadecanoyl-lipoteichoic acid synthesis n=24 linked glucose substituted, encoded by g.214743.CDS.3810.
- Isoheptadecanoyllipoteichoic acid (n=24), linked, unsubstituted + 24 UDPglucose ⇌ 24 H+ + Isoheptadecanoyllipoteichoic acid (n=24), linked, glucose substituted + 24 UDP in the cytosol. Isoheptadecanoyl-lipoteichoic acid synthesis n=24 linked glucose substituted, encoded by g.214743.CDS.3810.
- Myristoyllipoteichoic acid (n=24), linked, unsubstituted + 24 UDP-N-acetyl-alpha-D-glucosamine(2-) ⇌ 24 H+ + Myristoyllipoteichoic acid (n=24), linked, N-acetyl-D-glucosamine + 24 UDP in the cytosol. myristoyl-lipoteichoic acid synthesis (n=24), linked, N-acetylglucosamine substituted, encoded by g.214743.CDS.718.
- Palmitoyllipoteichoic acid (n=24), linked, unsubstituted + 24 UDP-N-acetyl-alpha-D-glucosamine(2-) ⇌ 24 H+ + Palmitoyllipoteichoic acid (n=24), linked, N-acetyl-D-glucosamine + 24 UDP in the cytosol. palmitoyl-lipoteichoic acid synthesis (n=24), linked, N-acetylglucosamine substituted, encoded by g.214743.CDS.718.
- Stearoyllipoteichoic acid (n=24), linked, unsubstituted + 24 UDP-N-acetyl-alpha-D-glucosamine(2-) ⇌ 24 H+ + Stearoyllipoteichoic acid (n=24), linked, N-acetyl-D-glucosamine + 24 UDP in the cytosol. stearoyl-lipoteichoic acid synthesis (n=24), linked, N-acetylglucosamine substituted, encoded by g.214743.CDS.718.
- Anteisopentadecanoyllipoteichoic acid (n=24), linked, unsubstituted + 24 UDP-N-acetyl-alpha-D-glucosamine(2-) ⇌ Anteisopentadecanoyllipoteichoic acid (n=24), linked, N-acetyl-D-glucosamine + 24 H+ + 24 UDP in the cytosol. anteisopentadecanoyl-lipoteichoic acid synthesis (n=24), linked, N-acetylglucosamine substituted, encoded by g.214743.CDS.718.
- Anteisoheptadecanoyllipoteichoic acid (n=24), linked, unsubstituted + 24 UDP-N-acetyl-alpha-D-glucosamine(2-) ⇌ Anteisoheptadecanoyllipoteichoic acid (n=24), linked, N-acetyl-D-glucosamine + 24 H+ + 24 UDP in the cytosol. anteisoheptadecanoyl-lipoteichoic acid synthesis (n=24), linked, N-acetylglucosamine substituted, encoded by g.214743.CDS.718.
- Isotetradecanoyllipoteichoic acid (n=24), linked, unsubstituted + 24 UDP-N-acetyl-alpha-D-glucosamine(2-) ⇌ 24 H+ + Isotetradecanoyllipoteichoic acid (n=24), linked, N-acetyl-D-glucosamine + 24 UDP in the cytosol. isotetradecanoyl-lipoteichoic acid synthesis (n=24), linked, N-acetylglucosamine substituted, encoded by g.214743.CDS.718.
- Isopentadecanoyllipoteichoic acid (n=24), linked, unsubstituted + 24 UDP-N-acetyl-alpha-D-glucosamine(2-) ⇌ 24 H+ + Isopentadecanoyllipoteichoic acid (n=24), linked, N-acetyl-D-glucosamine + 24 UDP in the cytosol. isopentadecanoyl-lipoteichoic acid synthesis (n=24), linked, N-acetylglucosamine substituted, encoded by g.214743.CDS.718.
- Isohexadecanoyllipoteichoic acid (n=24), linked, unsubstituted + 24 UDP-N-acetyl-alpha-D-glucosamine(2-) ⇌ 24 H+ + Isohexadecanoyllipoteichoic acid (n=24), linked, N-acetyl-D-glucosamine + 24 UDP in the cytosol. isohexadecanoyl-lipoteichoic acid synthesis (n=24), linked, N-acetylglucosamine substituted, encoded by g.214743.CDS.718.
- Isoheptadecanoyllipoteichoic acid (n=24), linked, unsubstituted + 24 UDP-N-acetyl-alpha-D-glucosamine(2-) ⇌ 24 H+ + Isoheptadecanoyllipoteichoic acid (n=24), linked, N-acetyl-D-glucosamine + 24 UDP in the cytosol. isoheptadecanoyl-lipoteichoic acid synthesis (n=24), linked, N-acetylglucosamine substituted, encoded by g.214743.CDS.718.
- H+ + NADPH + UDP-N-acetyl-3-O-(1-carboxyvinyl)-D-glucosamine → NADP+ + UDP-N-acetylmuramate in the cytosol. UDP-N-acetylenolpyruvoylglucosamine reductase (EC 1.3.1.98), encoded by g.214743.CDS.5120.
- L-alanine + ATP + UDP-N-acetylmuramate → ADP + H+ + phosphate + UDP-N-acetylmuramoyl-L-alanine in the cytosol. UDP-N-acetylmuramoyl-L-alanine synthetase (EC 6.3.2.8), encoded by g.214743.CDS.4946.
- ATP + D-Glutamate + UDP-N-acetylmuramoyl-L-alanine → ADP + H+ + phosphate + UDP-N-acetylmuramoyl-L-alanyl-D-glutamate in the cytosol. UDP-N-acetylmuramoyl-L-alanyl-D-glutamate synthetase (EC 6.3.2.9), encoded by g.214743.CDS.5011.
- meso-2,6-Diaminoheptanedioate + ATP + UDP-N-acetylmuramoyl-L-alanyl-D-glutamate → ADP + H+ + phosphate + UDP-N-acetylmuramoyl-L-alanyl-D-gamma-glutamyl-meso-2,6-diaminopimelate in the cytosol. UDP-N-acetylmuramoyl-L-alanyl-D-glutamyl-meso-2,6-diaminopimelate synthetase (EC 6.3.2.13), encoded by g.214743.CDS.4995.
- D-Alanyl-D-alanine + ATP + UDP-N-acetylmuramoyl-L-alanyl-D-gamma-glutamyl-meso-2,6-diaminopimelate → ADP + H+ + phosphate + UDP-N-acetylmuramoyl-L-alanyl-D-glutamyl-meso-2,6-diaminopimeloyl-D-alanyl-D-alanine in the cytosol. UDP-N-acetylmuramoyl-L-alanyl-D-glutamyl-meso-2,6-diaminopimeloyl-D-alanyl-D-alanine synthetase (EC 6.3.2.10), encoded by g.214743.CDS.5818.
- Undecaprenyl phosphate + UDP-N-acetylmuramoyl-L-alanyl-D-glutamyl-meso-2,6-diaminopimeloyl-D-alanyl-D-alanine → Undecaprenyl-diphospho-N-acetylmuramoyl-L-alanyl-D-glutamyl-meso-2,6-diaminopimeloyl-D-alanyl-D-alanine + UMP in the cytosol. phospho-N-acetylmuramoyl-pentapeptide-transferase (meso-2,6-diaminopimelate) (EC 2.7.8.13), encoded by g.214743.CDS.5187.
- UDP-N-acetyl-alpha-D-glucosamine(2-) + Undecaprenyl-diphospho-N-acetylmuramoyl-L-alanyl-D-glutamyl-meso-2,6-diaminopimeloyl-D-alanyl-D-alanine → H+ + Undecaprenyl-diphospho-N-acetylmuramoyl-(N-acetylglucosamine)-L-ala-D-glu-meso-2,6-diaminopimeloyl-D-ala-D-ala + UDP in the cytosol. UDP-N-acetylglucosamine-N-acetylmuramyl-(pentapeptide)pyrophosphoryl-undecaprenol N-acetylglucosamine transferase (EC 2.4.1.227), encoded by g.214743.CDS.5107.
- ATP + Ammonium + Undecaprenyl-diphospho-N-acetylmuramoyl-(N-acetylglucosamine)-L-ala-D-glu-meso-2,6-diaminopimeloyl-D-ala-D-ala → ADP + H+ + phosphate + Undecaprenyl-diphospho-N-acetylmuramoyl-(N-acetylglucosamine)-L-alanyl-D-glutaminyl-meso-2,6-diaminopimeloyl-D-alanyl-D-alanine in the cytosol. glutamine synthetase (uaagmda) (EC 6.3.1.2), encoded by g.214743.CDS.3090 or g.214743.CDS.905 or g.214743.CDS.3971.
- Peptidoglycan polymer (n-1 subunits) + H+ + Undecaprenyl-diphospho-N-acetylmuramoyl-(N-acetylglucosamine)-L-ala-D-glu-meso-2,6-diaminopimeloyl-D-ala-D-ala → Peptidoglycan polymer (n subunits) + CO2 + Undecaprenyl diphosphate in the cytosol. Peptidoglycan subunit synthesis, encoded by g.214743.CDS.484 or g.214743.CDS.872 or g.214743.CDS.4163 or g.214743.CDS.720.
- H2O + Undecaprenyl diphosphate → H+ + phosphate + Undecaprenyl phosphate in the cytosol. undecaprenyl-diphosphatase, encoded by g.214743.CDS.2161.
- UDP-N-acetyl-alpha-D-glucosamine(2-) + Undecaprenyl phosphate → UMP + Undecaprenyl diphospho N-acetyl-glucosamine in the cytosol. UDP-N-acetylglucosamine:undecaprenylphosphate N-acetylglucosamine -1-phosphate transferase, encoded by g.214743.CDS.718.
- UDP-N-acetylmuramoyl-L-alanyl-gamma-D-glutamyl-L-lysyl-D-alanyl-D-alanine + Undecaprenyl phosphate → Undecaprenyl-diphospho-N-acetylmuramoyl-L-alanyl-gamma-D-glutamyl-L-lysyl-D-alanyl-D-alanine + UMP in the cytosol. phospho-N-acetylmuramoyl-pentapeptide-transferase (gamma-glutamate) (EC 2.7.8.13), encoded by g.214743.CDS.5187.
- Undecaprenyl-diphospho-N-acetylmuramoyl-L-alanyl-gamma-D-glutamyl-L-lysyl-D-alanyl-D-alanine + UDP-N-acetyl-alpha-D-glucosamine(2-) → H+ + Undecaprenyl-diphospho-N-acetylmuramoyl-(N-acetylglucosamine)-L-alanyl-gamma-D-glutamyl-L-lysyl-D-alanyl-D-alanine + UDP in the cytosol. UDP-N-acetylglucosamine-N-acetylmuramyl-(pentapeptide)pyrophosphoryl-undecaprenol N-acetylglucosamine transferase (EC 2.4.1.227), encoded by g.214743.CDS.5107.
- ATP + Ammonium + Undecaprenyl-diphospho-N-acetylmuramoyl-(N-acetylglucosamine)-L-alanyl-gamma-D-glutamyl-L-lysyl-D-alanyl-D-alanine → ADP + H+ + phosphate + Undecaprenyl-diphospho-N-acetylmuramoyl-(N-acetylglucosamine)-L-alanyl-D-isoglutaminyl-L-lysyl-D-alanyl-D-alanine in the cytosol. glutamine synthetase (uaaGgla) (EC 6.3.1.2, 6.3.5.-), encoded by g.214743.CDS.3090 or g.214743.CDS.905 or g.214743.CDS.3971.
- Farnesyl diphosphate + 8 Isopentenyl diphosphate → 8 Diphosphate + Undecaprenyl diphosphate in the cytosol. Undecaprenyl diphosphate synthase (EC 2.5.1, 2.5.1.31, 2.5.1.), encoded by unknown gene.
- 2-Octaprenyl-6-methoxy-1,4-benzoquinone + S-Adenosyl-L-methionine → 2-Octaprenyl-3-methyl-6-methoxy-1,4-benzoquinone + S-Adenosyl-L-homocysteine + H+ in the cytosol. URFGTT (EC 2.1.1.163, 2.1.1.201), encoded by g.214743.CDS.5209.

Genes: g.214743.CDS.718, g.214743.CDS.5187, g.214743.CDS.3393, g.214743.CDS.3851, g.214743.CDS.4030, g.214743.CDS.3185, g.214743.CDS.3714, g.214743.CDS.3971, g.214743.CDS.3090, g.214743.CDS.905, g.214743.CDS.3617, g.214743.CDS.484, g.214743.CDS.872, g.214743.CDS.4163, g.214743.CDS.720, g.214743.CDS.5394, g.214743.CDS.3810, g.214743.CDS.3225, g.214743.CDS.4995, g.214743.CDS.5107, g.214743.CDS.5011, g.214743.CDS.4946, g.214743.CDS.5120, g.214743.CDS.2161, g.214743.CDS.5818, g.214743.CDS.5209